Generated by homology with MetaCyc database (JunGeng/Microbiota-D3): D-galactose degradation I (Leloir pathway)
Organism: Ruminococcus sp. 5
4 reactions and 5 genes.

1. mutarotase;galactose-1-epimerase;Aldose 1-epimerase;aldose-1-epimerase (ALDOSE1EPIM-RXN), EC 5.1.3.3
   beta-D-galactopyranose <-> alpha-D-galactopyranose  (system)
   Genes: WP_008703239.1
   Rhea 28678

2. galactokinase (GALACTOKIN-RXN), EC 2.7.1.6
   alpha-D-galactopyranose + ATP <-> ADP + alpha-D-galactose 1-phosphate + H+  (system)
   Genes: WP_008705215.1
   Rhea 13556; KEGG R01092

3. UDP-glucose 4-epimerase;UDP-galactose 4-epimerase;UDP-D-glucose/UDP-D-galactose 4-epimerase;UDP-glucose-4-epimerase (UDPGLUCEPIM-RXN), EC 5.1.3.2
   UDP-alpha-D-glucose <-> UDP-alpha-D-galactose  (system)
   Genes: WP_008705897.1
   Rhea 22171; KEGG R00291

4. phosphoglucomutase;alpha-phosphoglucomutase (PHOSPHOGLUCMUT-RXN), EC 5.4.2.2
   alpha-D-glucopyranose 1-phosphate <-> D-glucose-6-phosphate  (system)
   Genes: WP_008707777.1 or WP_020993812.1
   Rhea 23539; KEGG R00959

Genes: WP_008705215.1, WP_008703239.1, WP_008705897.1, WP_008707777.1, WP_020993812.1